One subsystem of CH (cumbof/muODE), a genome-scale metabolic model of an organism or community that the file does not name: 22 reactions and 4 genes.

reaction | equation | compartment | EC | gene rule | PMID
methyloxaloacetate carboxy-lyase (2-oxobutanoate-forming) | H+ + Methyloxaloacetate → CO2 + 2-Oxobutyrate | cytosol | 4.1.1.112 | CP036523_1_92 | -
(S)-2-Aceto-2-hydroxybutanoate pyruvate-lyase (carboxylating) | 2-Hydroxyethyl-ThPP + 2-Oxobutyrate ⇌ TPP + 2-Aceto-2-hydroxybutanoate | cytosol | 2.2.1.6 | CP036523_1_1974 | -
pyruvate:thiamin diphosphate acetaldehydetransferase (decarboxylating) | H+ + Pyruvate + TPP → CO2 + 2-Hydroxyethyl-ThPP | cytosol | 2.2.1.6 | CP036523_1_1974 | -
2-Acetolactate pyruvate-lyase (carboxylating) | ALCTT + TPP ⇌ Pyruvate + 2-Hydroxyethyl-ThPP | cytosol | 2.2.1.6 | CP036523_1_1974 | -
pyruvate:pyruvate acetaldehydetransferase (decarboxylating) | H+ + 2 Pyruvate → CO2 + ALCTT | cytosol | 2.2.1.6 | CP036523_1_1974 | -
2,3-Dihydroxy-3-methylbutanoate:NADP+ oxidoreductase (isomerizing) | H+ + ALCTT + NADPH → NADP + 2,3-Dihydroxy-isovalerate | cytosol | 1.1.1.86 | CP036523_1_1976 | -
2,3-Dihydroxy-3-methylbutanoate hydro-lyase | 2,3-Dihydroxy-isovalerate → H2O + 3-Methyl-2-oxobutanoate | cytosol | 4.2.1.9 | CP036523_1_1975 | -
L-Valine:2-oxoglutarate aminotransferase | 2-Oxoglutarate + L-Valine ⇌ L-Glutamate + 3-Methyl-2-oxobutanoate | cytosol | 2.6.1.42 | - | -
L-Leucine:2-oxoglutarate aminotransferase | 2-Oxoglutarate + L-Leucine ⇌ L-Glutamate + 4MOP | cytosol | 2.6.1.42 | - | -
L-Isoleucine:2-oxoglutarate aminotransferase | 2-Oxoglutarate + L-Isoleucine ⇌ L-Glutamate + 3MOP | cytosol | 2.6.1.42 | - | -
(R)-2,3-Dihydroxy-3-methylbutanoate:NADP+ oxidoreductase (isomerizing) | NADP + 2,3-Dihydroxy-isovalerate ⇌ H+ + NADPH + 2-Oxo-3-hydroxyisovalerate | cytosol | 1.1.1.86 | CP036523_1_1976 | -
(S)-2-Acetolactate methylmutase | (2S)-2-hydroxy-2-methyl-3-oxobutanoate ⇌ 2-Oxo-3-hydroxyisovalerate | cytosol | 1.1.1.86 | CP036523_1_1976 | -
pyruvate:2-oxobutanoate acetaldehydetransferase (decarboxylating) | H+ + Pyruvate + 2-Oxobutyrate → CO2 + 2-Aceto-2-hydroxybutanoate | cytosol | 2.2.1.6 | CP036523_1_1974 | -
(S)-2-Aceto-2-hydroxybutanoate:NADP+ oxidoreductase (isomerizing) | 2-Aceto-2-hydroxybutanoate ⇌ (R)-3-Hydroxy-3-methyl-2-oxopentanoate | cytosol | 1.1.1.86 | CP036523_1_1976 | -
(R)-2,3-Dihydroxy-3-methylpentanoate:NADP+ oxidoreductase (isomerizing) | NADP + 2,3-Dihydroxy-3-methylvalerate ⇌ H+ + NADPH + (R)-3-Hydroxy-3-methyl-2-oxopentanoate | cytosol | 1.1.1.86 | CP036523_1_1976 | -
ketol-acid reductoisomerase (2-Acetolactate) | H+ + NADPH + 2-Aceto-2-hydroxybutanoate ⇌ NADP + 2,3-Dihydroxy-3-methylvalerate | cytosol | 1.1.1.86 | CP036523_1_1976 | -
(R)-2,3-Dihydroxy-3-methylpentanoate hydro-lyase | 2,3-Dihydroxy-3-methylvalerate → H2O + 3MOP | cytosol | 4.2.1.9 | CP036523_1_1975 | -
dihydroxy-acid dehydratase (2,3-dihydroxy-3-methylpentanoate) | 2,3-Dihydroxy-3-methylvalerate → H2O + (R)-2-Oxo-3-methylpentanoate | cytosol | 4.2.1.9 | CP036523_1_1975 | -
pyruvate:pyruvate acetaldehydetransferase (decarboxylating) | H+ + 2 Pyruvate → CO2 + (2S)-2-hydroxy-2-methyl-3-oxobutanoate | cytosol | 2.2.1.6 | CP036523_1_1974 | -
(R)-2,3-Dihydroxy-3-methylbutanoate:NADP+ oxidoreductase (isomerizing) | NADP + (2R)-2,3-dihydroxy-3-methylbutanoate ⇌ H+ + NADPH + (2S)-2-hydroxy-2-methyl-3-oxobutanoate | cytosol | 1.1.1.86 | CP036523_1_1976 | -
(S)-2-Acetolactate pyruvate-lyase (carboxylating) | TPP + (2S)-2-hydroxy-2-methyl-3-oxobutanoate ⇌ Pyruvate + 2-Hydroxyethyl-ThPP | cytosol | 2.2.1.6 | CP036523_1_1974 | -
(R)-2,3-Dihydroxy-3-methylbutanoate hydro-lyase | (2R)-2,3-dihydroxy-3-methylbutanoate → H2O + 3-Methyl-2-oxobutanoate | cytosol | 4.2.1.9 | CP036523_1_1975 | -

Genes: CP036523_1_1974, CP036523_1_92, CP036523_1_1975, CP036523_1_1976

Subsystem: L-isoleucine biosynthesis III